Path2Models BMID000000141274: C5-Branched dibasic acid metabolism
Organism: Teredinibacter turnerae (strain ATCC 39867 / T7901)
5 reactions and 8 genes.
The model assigns no subsystems; reactions are grouped by the KEGG pathway of their KEGG reaction, so a group may be only a fragment of its pathway. Arrows are two-way because the pipeline did not curate directions.

- H2O + citraconate(2-) ⇌ D-erythro-3-methylmalate(2-) in the intracellular. R03898 (EC 4.2.1.35), encoded by TERTU_2501 or TERTU_2502.
- NADH(2-) + CO(2) + 2-oxobutanoate ⇌ D-erythro-3-methylmalate(2-) + NAD(+) in the intracellular. (2R,3S)-3-methylmalate:NAD+ oxidoreductase (EC 1.1.1.85, 1.1.1.n5), encoded by TERTU_2500.
- H2O + citraconate(2-) ⇌ D-citramalate(2-) in the intracellular. (R)-2-Methylmalate hydro-lyase (EC 4.2.1.35), encoded by TERTU_2501 or TERTU_2502.
- H(+) + 2 pyruvate ⇌ CO(2) + 2-acetyllactate in the intracellular. pyruvate:pyruvate acetaldehydetransferase (decarboxylating) (EC 2.2.1.6, 4.1.3.18), encoded by TERTU_1060 or TERTU_1061 or TERTU_3370.
- CoA + itaconate(2-) + ATP ⇌ itaconyl-CoA(5-) + ADP + phosphate in the intracellular. Itaconate:CoA ligase (ADP-forming) (EC 6.2.1.5), encoded by TERTU_2518 or TERTU_2519.